Pathway: Propanoate metabolism - Francisella tularensis subsp. holarctica FSC200
KEGG pathway fti00640
Organism: Francisella tularensis subsp. holarctica FSC200 (Prokaryotes > Bacteria > other Gammaproteobacteria > Francisella)
Derived from the reference map by orthology, which does not show that the pathway is active here.
Class: Metabolism > Carbohydrate metabolism

## Reactions
- (Z)-But-2-ene-1,2,3-tricarboxylate <=> (2S,3R)-3-Hydroxybutane-1,2,3-tricarboxylate. (2S,3R)-3-Hydroxybutane-1,2,3-tricarboxylate <=> (Z)-But-2-ene-1,2,3-tricarboxylate + H2O (R04425, EC 4.2.1.99). Catalysed by aconitate hydratase A / 2-methylisocitrate dehydratase: acnA (FTS_1727).
- Propanoyl phosphate <=> Propanoyl-CoA. Propanoyl-CoA + Orthophosphate <=> Propanoyl phosphate + CoA (R00921, EC 2.3.1.8). Catalysed by phosphate acetyltransferase: pta (FTS_0015).
- Enzyme N6-(dihydrolipoyl)lysine => Enzyme N6-(lipoyl)lysine. Enzyme N6-(dihydrolipoyl)lysine + NAD+ <=> Enzyme N6-(lipoyl)lysine + NADH + H+ (R07618, EC 1.8.1.4). Catalysed by dihydrolipoyl dehydrogenase: lpdA (FTS_0311).
- Propanoate <=> Propanoyl phosphate. ATP + Propanoate <=> ADP + Propanoyl phosphate (R01353, EC 2.7.2.1). Catalysed by acetate kinase: ackA (FTS_0014).
- Acetyl-CoA => Malonyl-CoA. ATP + Acetyl-CoA + HCO3- <=> ADP + Orthophosphate + Malonyl-CoA (R00742, EC 6.4.1.2). Catalysed by acetyl-CoA carboxylase, biotin carboxylase subunit: accC (FTS_1551); acetyl-CoA carboxylase carboxyl transferase subunit alpha: accA (FTS_0292); acetyl-CoA carboxylase carboxyl transferase subunit beta: accD (FTS_1282); acetyl-CoA carboxylase biotin carboxyl carrier protein: accB (FTS_1552).
- Succinate <=> Succinyl-CoA. ATP + Succinate + CoA <=> ADP + Orthophosphate + Succinyl-CoA (R00405, EC 6.2.1.5). Catalysed by succinyl-CoA synthetase alpha subunit: sucD (FTS_1518); succinyl-CoA synthetase beta subunit: sucC (FTS_1517).
- Methylglyoxal => Hydroxyacetone. Methylglyoxal + NADPH + H+ <=> Hydroxyacetone + NADP+ (R02528, EC 1.1.1.-). Catalysed by NADP-dependent alcohol dehydrogenase: yqhD (FTS_0954).

## Compounds on the reference map, across all species
Acetyl-CoA; Oxaloacetate; Succinate; Thiamin diphosphate; Malonyl-CoA; Succinyl-CoA; beta-Alanine; Propanoyl-CoA; 2-Oxobutanoate; Glycerone phosphate; Propanoate; (S)-Lactate; 3-Oxopropanoate; (S)-Lactaldehyde; Propanal; Acrylic acid; Methylglyoxal; Propane-1,2-diol; (S)-Methylmalonyl-CoA; Propynoate; Lactoyl-CoA; Propenoyl-CoA; 3-Hydroxypropanoate; (R)-Methylmalonyl-CoA; Methylmalonate; 2-Methylcitrate; beta-Alanyl-CoA; Propanoyl phosphate; (Z)-But-2-ene-1,2,3-tricarboxylate; (2S,3R)-3-Hydroxybutane-1,2,3-tricarboxylate; Hydroxyacetone; 3-Hydroxypropionyl-CoA; Propane-1-ol; Propionyladenylate; 2-Hydroxybutanoic acid; 3-Oxopropionyl-CoA; (S)-Methylmalonate semialdehyde; Enzyme N6-(lipoyl)lysine; Enzyme N6-(dihydrolipoyl)lysine; 2-(alpha-Hydroxypropyl)thiamine diphosphate; Enzyme N6-(S-propyldihydrolipoyl)lysine; 2-Methyl-trans-aconitate

## Related pathways
- Glycolysis / Gluconeogenesis; Citrate cycle (TCA cycle); Glycine, serine and threonine metabolism; Cysteine and methionine metabolism; Valine, leucine and isoleucine degradation; beta-Alanine metabolism; Pyruvate metabolism; C5-Branched dibasic acid metabolism; Pantothenate and CoA biosynthesis
